Glycine, serine and threonine metabolism in Ligilactobacillus salivarius UCC118
Subsystem of Lactobacillus salivarius UCC118 (Tjmoutinho/Lactobacillus), a genome-scale metabolic model of Ligilactobacillus salivarius UCC118. It holds 18 reactions and 21 genes.
The model file names no subsystems; reactions are grouped by the subsystem or pathway that their identifiers have in BiGG, VMH, KEGG or MetaCyc, so a group may be only a fragment of its pathway.

reaction | equation | compartment | EC | gene rule | PMID
rxn00337_c: ATP:L-aspartate 4-phosphotransferase | ATP + L-Aspartate <=> ADP + 4-Phospho-L-aspartate | cytosol | 2.7.2.4 | 362948_._14_._peg_._1131 | -
rxn01643_c: L-Aspartate-4-semialdehyde:NADP+ oxidoreductase (phosphorylating) | NADPH + H+ + 4-Phospho-L-aspartate => NADP + Phosphate + L-Aspartate4-semialdehyde | cytosol | 1.2.1.11 | 362948_._14_._peg_._388 or 362948_._14_._peg_._388 | -
rxn01301_c: L-Homoserine:NAD+ oxidoreductase | NAD + L-Homoserine <=> NADH + H+ + L-Aspartate4-semialdehyde | cytosol | 1.1.1.3 | 362948_._14_._peg_._1605 or 362948_._14_._peg_._1605 | -
rxn01302_c: L-Homoserine:NADP+ oxidoreductase | NADP + L-Homoserine <=> NADPH + H+ + L-Aspartate4-semialdehyde | cytosol | 1.1.1.3 | 362948_._14_._peg_._1605 or 362948_._14_._peg_._1605 | -
rxn01102_c: ATP:(R)-glycerate 3-phosphotransferase | ATP + Glycerate <=> ADP + H+ + 3-Phosphoglycerate | cytosol | 2.7.1.31 | 362948_._14_._peg_._1802 or 362948_._14_._peg_._1764 | -
rxn01101_c: 3-Phospho-D-glycerate:NAD+ 2-oxidoreductase | NAD + 3-Phosphoglycerate <=> NADH + H+ + 3-Phosphonooxypyruvate | cytosol | 1.1.1.95 | 362948_._14_._peg_._1171 or 362948_._14_._peg_._171 | -
rxn02914_c: 3-Phosphoserine:2-oxoglutarate aminotransferase | 2-Oxoglutarate + phosphoserine <=> L-Glutamate + 3-Phosphonooxypyruvate | cytosol | 2.6.1.52 | 362948_._14_._peg_._170 | -
rxn01300_c: ATP:L-homoserine O-phosphotransferase | ATP + L-Homoserine <=> ADP + H+ + O-Phospho-L-homoserine | cytosol | 2.7.1.39 | 362948_._14_._peg_._1604 | -
rxn01069_c: O-phospho-L-homoserine phosphate-lyase (adding water;L-threonine-forming) | H2O + O-Phospho-L-homoserine => Phosphate + L-Threonine | cytosol | 4.2.3.1, 4.2.99.2 | 362948_._14_._peg_._1607 | -
rxn12191_c: rxn12191 | NADP + Choline <=> NADPH + H+ + Betaine aldehyde | cytosol | 1.1.1.-, 1.1.1.1 | 362948_._14_._peg_._1483 or 362948_._14_._peg_._1853 or 362948_._14_._peg_._2027 | -
rxn10770_c: choline dehydrogenase | NAD + Choline <=> NADH + H+ + Betaine aldehyde | cytosol | 1.1.1.1 | 362948_._14_._peg_._1483 or 362948_._14_._peg_._1853 or 362948_._14_._peg_._2027 | -
rxn00742_c: L-cystathionine cysteine-lyase (deaminating; 2-oxobutanoate-forming) | H2O + Cystathionine => NH3 + L-Cysteine + 2-Oxobutyrate | cytosol | 4.4.1.1 | 362948_._14_._peg_._101 | -
rxn05909_c: L-serine hydro-lyase (adding hydrogen sulfide, L-cysteine-forming) | L-Serine + H+ + H2S <=> H2O + L-Cysteine | cytosol | 4.2.1.22 | 362948_._14_._peg_._100 | -
rxn00270_c: S-Adenosyl-L-methionine:glycine N-methyltransferase | S-Adenosyl-homocysteine + H+ + Sarcosine => S-Adenosyl-L-methionine + Glycine | cytosol | 2.1.1.156, 2.1.1.162, 2.1.1.20 | - | -
rxn00692_c: 5,10-Methylenetetrahydrofolate:glycine hydroxymethyltransferase | H2O + Glycine + 5-10-Methylenetetrahydrofolate <=> L-Serine + Tetrahydrofolate | cytosol | 2.1.2.1 | 362948_._14_._peg_._953 | -
rxn00165_c: L-serine ammonia-lyase | L-Serine => NH3 + Pyruvate | cytosol | 4.2.1.13, 4.3.1.17, 4.3.1.19 | 362948_._14_._peg_._2050 and 362948_._14_._peg_._2051 | -
rxn06600_c: S-aminomethyldihydrolipoylprotein:(6S)-tetrahydrofolate aminomethyltransferase (ammonia-forming) | Tetrahydrofolate + S-Aminomethyldihydrolipoylprotein => NH3 + 5-10-Methylenetetrahydrofolate + Dihydrolipolprotein | cytosol | 2.1.2.10 | 362948_._14_._peg_._749 | -
rxn00404_c: L-Arginine:glycine amidinotransferase | Glycine + L-Arginine <=> Ornithine + Glycocyamine | cytosol | 2.1.4.1 | 362948_._14_._peg_._2014 or 362948_._14_._peg_._2069 | -